Cardiolipin Biosynthesis CL(18:1(9Z)/22:5(7Z,10Z,13Z,16Z,19Z)/18:1(9Z)/18:4(6Z,9Z,12Z,15Z)) (SMP0655157)

Organism: Rattus norvegicus
Category: Metabolite Pathway / Metabolic

Description:
Cardiolipin (CL) is an important component of the inner mitochondrial membrane where it constitutes about 20% of the total lipid composition. It is essential for the optimal function of numerous enzymes that are involved in mitochondrial energy metabolism (Wikipedia). Cardiolipin biosynthesis occurs mainly in the mitochondria, but there also exists an alternative synthesis route for CDP-diacylglycerol that takes place in the endoplasmic reticulum. This second route may supplement this pathway. All membrane-localized enzymes are coloured dark green in the image. First, dihydroxyacetone phosphate (or glycerone phosphate) from glycolysis is used by the cytosolic enzyme glycerol-3-phosphate dehydrogenase [NAD(+)] to synthesize sn-glycerol 3-phosphate. Second, the mitochondrial outer membrane enzyme glycerol-3-phosphate acyltransferase esterifies an acyl-group to the sn-1 position of sn-glycerol 3-phosphate to form 1-acyl-sn-glycerol 3-phosphate (lysophosphatidic acid or LPA). Third, the enzyme 1-acyl-sn-glycerol-3-phosphate acyltransferase converts LPA into phosphatidic acid (PA or 1,2-diacyl-sn-glycerol 3-phosphate) by esterifying an acyl-group to the sn-2 position of the glycerol backbone. PA is then transferred to the inner mitochondrial membrane to continue cardiolipin synthesis. Fourth, magnesium-dependent phosphatidate cytidylyltransferase catalyzes the conversion of PA into CDP-diacylglycerol. Fifth, CDP-diacylglycerol--glycerol-3-phosphate 3-phosphatidyltransferase synthesizes phosphatidylglycerophosphate (PGP). Sixth, phosphatidylglycerophosphatase and protein-tyrosine phosphatase dephosphorylates PGP to form phosphatidylglycerol (PG). Last, cardiolipin synthase catalyzes the synthesis of cardiolipin by transferring a phosphatidyl group from a second CDP-diacylglycerol to PG. It requires a divalent metal cation cofactor.

References:
PMID 15057822, PMID 22673903, PMID 15489334, PMID 15632090